# 2-Oxocarboxylic acid metabolism - Microbulbifer spongiae
KEGG pathway mspn01210
Organism: Microbulbifer spongiae (Prokaryotes > Bacteria > other Gammaproteobacteria > Microbulbifer)
Genes are placed on KEGG's reference pathway by orthology. The organism may not use every step.
Only part of this genome's gene assignments is listed here.
Class: Pathway map

[Valine/isoleucine biosynthesis, pyruvate => valine / 2-oxobutanoate => isoleucine (module M00019, complete in this genome)]
1. Pyruvate => (S)-2-Acetolactate. (S)-2-Acetolactate + CO2 <=> 2 Pyruvate (R00226, EC 2.2.1.6). Catalysed by acetolactate synthase I/II/III large subunit: M8T91_04600; acetolactate synthase I/III small subunit: ilvN (M8T91_02205).
2. (S)-2-Acetolactate <=> 3-Hydroxy-3-methyl-2-oxobutanoic acid (R05071, EC 1.1.1.86). Catalysed by ketol-acid reductoisomerase: ilvC (M8T91_02210).
3. 3-Hydroxy-3-methyl-2-oxobutanoic acid => (R)-2,3-Dihydroxy-3-methylbutanoate. (R)-2,3-Dihydroxy-3-methylbutanoate + NADP+ <=> 3-Hydroxy-3-methyl-2-oxobutanoic acid + NADPH + H+ (R04440, EC 1.1.1.86). Catalysed by ketol-acid reductoisomerase: ilvC.
  Alternative to steps 2-3: (S)-2-Acetolactate => (R)-2,3-Dihydroxy-3-methylbutanoate. (R)-2,3-Dihydroxy-3-methylbutanoate + NADP+ <=> (S)-2-Acetolactate + NADPH + H+ (R04439, EC 1.1.1.86). Catalysed by ketol-acid reductoisomerase: ilvC.
4. (R)-2,3-Dihydroxy-3-methylbutanoate => 3-Methyl-2-oxobutanoic acid. (R)-2,3-Dihydroxy-3-methylbutanoate <=> 3-Methyl-2-oxobutanoic acid + H2O (R04441, EC 4.2.1.9). Catalysed by dihydroxy-acid dehydratase: ilvD (M8T91_15595).
5. 3-Methyl-2-oxobutanoic acid <=> L-Valine. L-Valine + 2-Oxoglutarate <=> 3-Methyl-2-oxobutanoic acid + L-Glutamate (R01214, EC 2.6.1.42). Catalysed by branched-chain amino acid aminotransferase: M8T91_15560.
6. New starting compound: 2-Oxobutanoate => (S)-2-Aceto-2-hydroxybutanoate. Pyruvate + 2-Oxobutanoate <=> (S)-2-Aceto-2-hydroxybutanoate + CO2 (R08648, EC 2.2.1.6). Catalysed by acetolactate synthase I/II/III large subunit: M8T91_04600; acetolactate synthase I/III small subunit: ilvN.
7. (S)-2-Aceto-2-hydroxybutanoate <=> (R)-3-Hydroxy-3-methyl-2-oxopentanoate (R05069, EC 1.1.1.86). Catalysed by ketol-acid reductoisomerase: ilvC.
8. (R)-3-Hydroxy-3-methyl-2-oxopentanoate => (R)-2,3-Dihydroxy-3-methylpentanoate. (R)-2,3-Dihydroxy-3-methylpentanoate + NADP+ <=> (R)-3-Hydroxy-3-methyl-2-oxopentanoate + NADPH + H+ (R05068, EC 1.1.1.86). Catalysed by ketol-acid reductoisomerase: ilvC.
9. (R)-2,3-Dihydroxy-3-methylpentanoate => (S)-3-Methyl-2-oxopentanoic acid. (R)-2,3-Dihydroxy-3-methylpentanoate <=> (S)-3-Methyl-2-oxopentanoic acid + H2O (R05070, EC 4.2.1.9). Catalysed by dihydroxy-acid dehydratase: ilvD.
10. (S)-3-Methyl-2-oxopentanoic acid <=> L-Isoleucine. L-Isoleucine + 2-Oxoglutarate <=> (S)-3-Methyl-2-oxopentanoic acid + L-Glutamate (R02199, EC 2.6.1.42). Catalysed by branched-chain amino acid aminotransferase: M8T91_15560.

[Citrate cycle, first carbon oxidation, oxaloacetate => 2-oxoglutarate (module M00010, complete in this genome)]
1. Oxaloacetate + Acetyl-CoA => Citrate. Citrate + CoA <=> Acetyl-CoA + H2O + Oxaloacetate (R00351, EC 2.3.3.1, 2.3.3.5). Catalysed by citrate synthase: gltA (M8T91_07635); 2-methylcitrate synthase: prpC (M8T91_09305).
2. Citrate => Isocitrate. Citrate <=> cis-Aconitate + H2O (R01325, EC 4.2.1.3). Catalysed by aconitate hydratase 2 / 2-methylisocitrate dehydratase: acnB (M8T91_09495). Then: Isocitrate <=> cis-Aconitate + H2O (R01900, EC 4.2.1.3). Catalysed by aconitate hydratase 2 / 2-methylisocitrate dehydratase: acnB. Alternatively: Citrate <=> Isocitrate (R01324, EC 4.2.1.3). Catalysed by aconitate hydratase 2 / 2-methylisocitrate dehydratase: acnB.
3. Isocitrate => 2-Oxoglutarate. Isocitrate + NADP+ <=> Oxalosuccinate + NADPH + H+ (R01899, EC 1.1.1.42). Catalysed by isocitrate dehydrogenase: icd (M8T91_10180). Then: Oxalosuccinate <=> 2-Oxoglutarate + CO2 (R00268, EC 1.1.1.42). Catalysed by isocitrate dehydrogenase: icd. Alternatively: Isocitrate + NADP+ <=> 2-Oxoglutarate + CO2 + NADPH + H+ (R00267, EC 1.1.1.42). Catalysed by isocitrate dehydrogenase: icd.

[Ornithine biosynthesis, glutamate => ornithine (module M00028, complete in this genome)]
1. L-Glutamate => N-Acetyl-L-glutamate. Acetyl-CoA + L-Glutamate <=> CoA + N-Acetyl-L-glutamate (R00259, EC 2.3.1.1). Catalysed by amino-acid N-acetyltransferase: argA (M8T91_15590).
2. N-Acetyl-L-glutamate => N-Acetyl-L-glutamate 5-phosphate. ATP + N-Acetyl-L-glutamate <=> ADP + N-Acetyl-L-glutamate 5-phosphate (R02649, EC 2.7.2.8). Catalysed by acetylglutamate kinase: argB (M8T91_18130).
3. N-Acetyl-L-glutamate 5-phosphate => N-Acetyl-L-glutamate 5-semialdehyde. N-Acetyl-L-glutamate 5-semialdehyde + Orthophosphate + NADP+ <=> N-Acetyl-L-glutamate 5-phosphate + NADPH + H+ (R03443, EC 1.2.1.38). Catalysed by N-acetyl-gamma-glutamyl-phosphate reductase: argC (M8T91_16180).
4. N-Acetyl-L-glutamate 5-semialdehyde => N-Acetylornithine. Reaction R02283.
5. N-Acetylornithine => L-Ornithine. N-Acetylornithine + H2O <=> Acetate + L-Ornithine (R00669, EC 3.5.1.16). Catalysed by acetylornithine deacetylase: argE (M8T91_15585).

[Leucine biosynthesis, 2-oxoisovalerate => 2-oxoisocaproate (module M00432, complete in this genome)]
1. 3-Methyl-2-oxobutanoic acid + Acetyl-CoA => alpha-Isopropylmalate. Reaction R01213.
2. alpha-Isopropylmalate => (2R,3S)-3-Isopropylmalate. alpha-Isopropylmalate <=> 2-Isopropylmaleate + H2O (R03968, EC 4.2.1.33). Catalysed by 3-isopropylmalate/(R)-2-methylmalate dehydratase large subunit: leuC (M8T91_05055); 3-isopropylmalate/(R)-2-methylmalate dehydratase small subunit: leuD (M8T91_05060). Then: (2R,3S)-3-Isopropylmalate <=> 2-Isopropylmaleate + H2O (R04001, EC 4.2.1.33). Catalysed by 3-isopropylmalate/(R)-2-methylmalate dehydratase large subunit: leuC; 3-isopropylmalate/(R)-2-methylmalate dehydratase small subunit: leuD.
3. (2R,3S)-3-Isopropylmalate => 4-Methyl-2-oxopentanoate. (2R,3S)-3-Isopropylmalate + NAD+ <=> (2S)-2-Isopropyl-3-oxosuccinate + NADH + H+ (R04426, EC 1.1.1.85). Catalysed by 3-isopropylmalate dehydrogenase: leuB (M8T91_05065). Then: 4-Methyl-2-oxopentanoate + CO2 <=> (2S)-2-Isopropyl-3-oxosuccinate (R01652). Non-enzymatic.

[Isoleucine biosynthesis, pyruvate => 2-oxobutanoate (module M00535, partly present)]
1. Pyruvate => (R)-2-Methylmalate. Reaction R07399.
2. (R)-2-Methylmalate => 2-Methylmaleate. (R)-2-Methylmalate <=> 2-Methylmaleate + H2O (R03896, EC 4.2.1.35). Catalysed by 3-isopropylmalate/(R)-2-methylmalate dehydratase large subunit: leuC; 3-isopropylmalate/(R)-2-methylmalate dehydratase small subunit: leuD.
3. 2-Methylmaleate => D-erythro-3-Methylmalate. 2-Methylmaleate + H2O <=> D-erythro-3-Methylmalate (R03898, EC 4.2.1.35). Catalysed by 3-isopropylmalate/(R)-2-methylmalate dehydratase large subunit: leuC; 3-isopropylmalate/(R)-2-methylmalate dehydratase small subunit: leuD.
4. D-erythro-3-Methylmalate => 2-Oxobutanoate. 2-Oxobutanoate + CO2 + NADH + H+ <=> D-erythro-3-Methylmalate + NAD+ (R00994, EC 1.1.1.85). Catalysed by 3-isopropylmalate dehydrogenase: leuB.

[Further reactions]
  4-Phospho-L-aspartate => L-Aspartate 4-semialdehyde. L-Aspartate 4-semialdehyde + Orthophosphate + NADP+ <=> 4-Phospho-L-aspartate + NADPH + H+ (R02291, EC 1.2.1.11). Catalysed by aspartate-semialdehyde dehydrogenase: asd (M8T91_05070).
  L-Aspartate 4-semialdehyde => L-2,4-Diaminobutanoate. L-Glutamate + L-Aspartate 4-semialdehyde <=> 2-Oxoglutarate + L-2,4-Diaminobutanoate (R06977, EC 2.6.1.76). Catalysed by diaminobutyrate-2-oxoglutarate transaminase: ectB (M8T91_14485).
  2-Oxoglutarate => Succinyl-CoA. 2-Oxoglutarate + CoA + NAD+ <=> Succinyl-CoA + CO2 + NADH + H+ (R08549, EC 1.2.1.105). Catalysed by dihydrolipoyl dehydrogenase: lpdA (M8T91_07670); 2-oxoglutarate dehydrogenase E2 component (dihydrolipoamide succinyltransferase): odhB (M8T91_07665).
  2-Oxoadipate => Glutaryl-CoA. 2-Oxoadipate + CoA + NAD+ <=> Glutaryl-CoA + CO2 + NADH + H+ (R01933, EC 1.2.1.-). Catalysed by dihydrolipoyl dehydrogenase: lpdA; 2-oxoglutarate dehydrogenase E2 component (dihydrolipoamide succinyltransferase): odhB.
  Pyruvate => Acetyl-CoA. Pyruvate + CoA + NAD+ <=> Acetyl-CoA + CO2 + NADH + H+ (R00209, EC 1.2.1.104). Catalysed by pyruvate dehydrogenase E1 component: aceE (M8T91_03780); dihydrolipoyl dehydrogenase: lpdA; pyruvate dehydrogenase E2 component (dihydrolipoyllysine-residue acetyltransferase): aceF (M8T91_03785).
  3-Methyl-2-oxobutanoic acid => 2-Methylpropanoyl-CoA. 3-Methyl-2-oxobutanoic acid + CoA + NAD+ <=> 2-Methylpropanoyl-CoA + CO2 + NADH + H+ (R01210, EC 1.2.1.25). Catalysed by 2-oxoisovalerate dehydrogenase E1 component subunit alpha: pdhA (M8T91_18290); dihydrolipoyl dehydrogenase: lpdA.
  2-Oxobutanoate <=> (S)-2-Aminobutanoate. (S)-2-Aminobutanoate + 2-Oxoglutarate <=> 2-Oxobutanoate + L-Glutamate (R10991, EC 2.6.1.42). Catalysed by branched-chain amino acid aminotransferase: M8T91_15560.
  (S)-3-Methyl-2-oxopentanoic acid => (S)-2-Methylbutanoyl-CoA. (S)-3-Methyl-2-oxopentanoic acid + CoA + NAD+ <=> (S)-2-Methylbutanoyl-CoA + CO2 + NADH + H+ (R03171, EC 1.2.1.25). Catalysed by 2-oxoisovalerate dehydrogenase E1 component subunit alpha: pdhA; dihydrolipoyl dehydrogenase: lpdA.
  alpha-Isopropylmalate => (2R,3S)-3-Isopropylmalate. (2R,3S)-3-Isopropylmalate <=> alpha-Isopropylmalate (R10170, EC 4.2.1.33). Catalysed by 3-isopropylmalate/(R)-2-methylmalate dehydratase large subunit: leuC; 3-isopropylmalate/(R)-2-methylmalate dehydratase small subunit: leuD.
  (2R,3S)-3-Isopropylmalate => 4-Methyl-2-oxopentanoate. (2R,3S)-3-Isopropylmalate + NAD+ <=> 4-Methyl-2-oxopentanoate + CO2 + NADH + H+ (R10052, EC 1.1.1.85). Catalysed by 3-isopropylmalate dehydrogenase: leuB.
  4-Methyl-2-oxopentanoate <=> L-Leucine. L-Leucine + 2-Oxoglutarate <=> 4-Methyl-2-oxopentanoate + L-Glutamate (R01090, EC 2.6.1.42). Catalysed by branched-chain amino acid aminotransferase: M8T91_15560.
  4-Methyl-2-oxopentanoate => 3-Methylbutanoyl-CoA. 4-Methyl-2-oxopentanoate + CoA + NAD+ <=> 3-Methylbutanoyl-CoA + CO2 + NADH + H+ (R01651, EC 1.2.1.25). Catalysed by 2-oxoisovalerate dehydrogenase E1 component subunit alpha: pdhA; dihydrolipoyl dehydrogenase: lpdA.
  2-(2'-Methylthio)ethylmalic acid <=> 3-(2'-Methylthio)ethylmalic acid (R08620, EC 4.2.1.170). Catalysed by 3-isopropylmalate/(R)-2-methylmalate dehydratase large subunit: leuC.
  Links 2-Oxo-5-methylthiopentanoic acid and Homomethionine. 2-Oxo-5-methylthiopentanoic acid + L-Amino acid <=> Homomethionine + 2-Oxo acid (R08622, EC 2.6.1.-). Catalysed by branched-chain amino acid aminotransferase: M8T91_15560.
  2-(3'-Methylthio)propylmalic acid <=> 3-(3'-Methylthio)propylmalic acid (R08624, EC 4.2.1.170). Catalysed by 3-isopropylmalate/(R)-2-methylmalate dehydratase large subunit: leuC.
  Links 2-Oxo-6-methylthiohexanoic acid and Dihomomethionine. 2-Oxo-6-methylthiohexanoic acid + L-Amino acid <=> Dihomomethionine + 2-Oxo acid (R08626, EC 2.6.1.-). Catalysed by branched-chain amino acid aminotransferase: M8T91_15560.
  2-(4'-Methylthio)butylmalic acid <=> 3-(4'-Methylthio)butylmalic acid (R08628, EC 4.2.1.170). Catalysed by 3-isopropylmalate/(R)-2-methylmalate dehydratase large subunit: leuC.
  2-(5'-Methylthio)pentylmalic acid <=> 3-(5'-Methylthio)pentylmalic acid (R08634, EC 4.2.1.170). Catalysed by 3-isopropylmalate/(R)-2-methylmalate dehydratase large subunit: leuC.
  2-(6'-Methylthio)hexylmalic acid <=> 3-(6'-Methylthio)hexylmalic acid (R08641, EC 4.2.1.170). Catalysed by 3-isopropylmalate/(R)-2-methylmalate dehydratase large subunit: leuC.
  2-(7'-Methylthio)heptylmalic acid <=> 3-(7'-Methylthio)heptylmalic acid (R08645, EC 4.2.1.170). Catalysed by 3-isopropylmalate/(R)-2-methylmalate dehydratase large subunit: leuC.

[Modules complete in this genome]
  Valine/isoleucine biosynthesis, pyruvate => valine / 2-oxobutanoate => isoleucine (M00019)
  Ornithine biosynthesis, glutamate => ornithine (M00028)
  Ectoine biosynthesis, aspartate => ectoine (M00033)
  Citrate cycle, first carbon oxidation, oxaloacetate => 2-oxoglutarate (M00010)
  Citrate cycle, second carbon oxidation, 2-oxoglutarate => oxaloacetate (M00011)
  Leucine biosynthesis, 2-oxoisovalerate => 2-oxoisocaproate (M00432)
  Pyruvate oxidation, pyruvate => acetyl-CoA (M00307)
